1285.5 (emmamglass/ProbioticsAndWomensHealth): Pentose phosphate pathway
Organism: Staphylococcus intermedius
22 reactions and 31 genes.
The model file names no subsystems; reactions are grouped by the subsystem or pathway that their identifiers have in BiGG, VMH, KEGG or MetaCyc, so a group may be only a fragment of its pathway.
The model names genes by KEGG entries, such as sdp:NCTC12225_01507. These are probably homologs, not this organism's own genes.

1. 6-phosphoglucose dehydrogenase, EC 1.1.1.49
   beta-D-Glucose 6-phosphate + NADP <=> 6-phospho-D-glucono-1-5-lactone + NADPH + H+  (cytosol)
   Genes: sdp:NCTC12225_01507

2. 6-Phosphogluconolactonase, EC 3.1.1.31
   H2O + 6-phospho-D-glucono-1-5-lactone <=> 6-Phospho-D-gluconate + H+  (cytosol)
   Genes: ssd:SPSINT_1674

3. Phosphogluconate Dehydrogenase (Decarboxylating), EC 1.1.1.351, 1.1.1.44
   NADP + 6-Phospho-D-gluconate <=> NADPH + CO2 + D-Ribulose5-phosphate  (cytosol)
   Genes: ssd:SPSINT_1205 or snu:SPNA45_01674 or mkr:MKOR_00050

4. 5-phosphoribose isomerase, EC 5.3.1.6
   ribose-5-phosphate <=> D-Ribulose5-phosphate  (cytosol)
   Genes: sdp:NCTC12225_00558 or pcay:FRD00_24375 or tit:Thit_0129

5. Erythrose-4-Phosphate Epimerase, EC 5.1.3.1
   D-Ribulose5-phosphate <=> D-Xylulose5-phosphate  (cytosol)
   Genes: ssd:SPSINT_0929

6. Transketolase, EC 2.2.1.1
   D-Xylulose5-phosphate + alpha-D-Ribose 5-phosphate <=> Sedoheptulose7-phosphate + Glyceraldehyde3-phosphate  (cytosol)
   Genes: sdt:SPSE_1430 or apv:Apar_0129

7. D-Fructose 6-phosphate:D-glyceraldehyde-3-phosphate glycolaldehyde transferase, EC 2.2.1.1
   D-Xylulose5-phosphate + D-Erythrose4-phosphate <=> Glyceraldehyde3-phosphate + 6-O-phosphonato-beta-D-fructofuranose  (cytosol)
   Genes: sdt:SPSE_1430 or apv:Apar_0129

8. Transaldolase, EC 2.2.1.2
   Glyceraldehyde3-phosphate + Sedoheptulose7-phosphate <=> D-fructose-6-phosphate + D-Erythrose4-phosphate  (cytosol)
   Genes: sdp:NCTC12225_01221

9. 2-Deoxy-D-Ribose-5-Phosphate Acetaldehyde-Lyase (D-Glyceraldehyde-3-Phosphate-Forming), EC 4.1.2.4
   deoxyribose-5-phosphate <=> Acetaldehyde + Glyceraldehyde3-phosphate  (cytosol)
   Genes: ssd:SPSINT_2216

10. D-Arabino-Hex-3-Ulose-6-Phosphate Isomerase, EC 5.3.1.27
   D-arabino-6-Phospho-hex-3-ulose <=> 6-O-phosphonato-beta-D-fructofuranose  (cytosol)
   Genes: sdt:SPSE_2212

11. D-Arabino-Hex-3-Ulose-6-Phosphate Formaldehyde-Lyase (D-Ribulose-5-Phosphate-Forming), EC 4.1.2.43
   Formaldehyde + D-Ribulose5-phosphate <=> D-arabino-6-Phospho-hex-3-ulose  (cytosol)
   Genes: sdt:SPSE_2213

12. Gluconokinase, EC 2.7.1.12
   ATP + GLCN <=> ADP + H+ + 6-Phospho-D-gluconate  (cytosol)
   Genes: ssd:SPSINT_1682

13. Ribokinase, EC 2.7.1.15
   D-Ribose + ATP <=> ribose-5-phosphate + ADP + H+  (cytosol)
   Genes: mbj:KQ51_01759 or orb:IPMB12_04020 or lbw:C3V36_05180 or sdp:NCTC12225_00224

14. 5-phosphoribose pyrophosphorylase, EC 2.7.6.1
   ATP + ribose-5-phosphate <=> AMP + H+ + PRPP  (cytosol)
   Genes: ssd:SPSINT_0163

15. Phosphoglucomutase, EC 5.4.2.2, 5.4.2.7
   Ribose 1-phosphate <=> alpha-D-Ribose 5-phosphate  (cytosol)
   Genes: salx:SALLE_v1c03860 or sdp:NCTC12225_01991 or sdp:NCTC12225_00303 or lpp:lpp0693

16. beta-D-Glucose:NADP+ 1-oxoreductase, EC 1.1.1.119, 1.1.1.47
   NADP + beta-D-Glucose <=> Gluconolactone + NADPH + H+  (cytosol)
   Genes: fpsz:AMR72_17290

17. beta-D-Glucose:NAD+ 1-oxoreductase, EC 1.1.1.118, 1.1.1.47
   NAD + beta-D-Glucose <=> NADH + H+ + Gluconolactone  (cytosol)
   Genes: fpsz:AMR72_17290

18. ATP:(R)-glycerate 2-phosphotransferase, EC 2.7.1.-, 2.7.1.165, 2.7.1.31
   ATP + Glycerate <=> ADP + H+ + 2-Phospho-D-glycerate  (cytosol)
   Genes: caer:CSV91_07250 or ssd:SPSINT_2099 or ssd:SPSINT_0454

19. D-Gluconate:Nadp+ 2-Oxidoreductase, EC 1.1.1.215
   GLCN + NADP <=> 2-Dehydro-D-gluconate + NADPH + H+  (cytosol)
   Genes: eco:b3553

20. ATP:2-dehydro-3-deoxy-D-gluconate 6-phosphotransferase, EC 2.7.1.45
   2-keto-3-deoxygluconate + ATP <=> 2-Dehydro-3-deoxy-D-galactonate 6-phosphate + ADP + H+  (cytosol)
   Genes: llp:GH975_03455

21. 2-Deoxy-D-ribose 1-phosphate 1,5-phosphomutase, EC 5.4.2.7
   deoxyribose-1-phosphate <=> deoxyribose-5-phosphate  (cytosol)
   Genes: sdp:NCTC12225_00303 or lpp:lpp0693

22. Deoxyribokinase, EC 2.7.1.15
   deoxyribose-5-phosphate + ADP + H+ <=> Thyminose + ATP  (cytosol)
   Genes: mbj:KQ51_01759 or orb:IPMB12_04020 or lbw:C3V36_05180 or sdp:NCTC12225_00224